Alanine and Aspartate Metabolism in Klebsiella pneumoniae subsp. pneumoniae MGH 78578
Subsystem of model (mjenior/Klebsiella_2021), a genome-scale metabolic model of Klebsiella pneumoniae subsp. pneumoniae MGH 78578. It holds 4 reactions and 4 genes.
The model file names no subsystems; reactions are grouped by the subsystem or pathway that their identifiers have in BiGG, VMH, KEGG or MetaCyc, so a group may be only a fragment of its pathway.

reaction | equation | compartment | EC | gene rule | PMID
L-alanine transaminase | L-Glutamate + Pyruvate → 2-Oxoglutarate + L-Alanine | cytosol | 2.6.1.2 | - | -
Alanine racemase | L-Alanine → D-Alanine | cytosol | 5.1.1.1 | alr [KPN_04440] or alr [KPN_02308] | -
Aspartate transaminase | L-Glutamate + Oxaloacetate → 2-Oxoglutarate + L-Aspartate | cytosol | 2.6.1.1 | ybdL [KPN_00645] or aspC [KPN_00955] | -
Asparagine synthetase | L-Aspartate + ATP C10H12N5O13P3 + Ammonium → AMP C10H12N5O7P + L-Asparagine + H+ + Diphosphate | cytosol | 6.3.1.1, 6.3.5.4 | asnA [KPN_04149] | -

Genes: asnA, alr, ybdL, aspC